Tyrosine, Tryptophan, and Phenylalanine Metabolism in Anaerobutyricum hallii DSM 3353
Subsystem of Eubacterium hallii DSM 3353 (cgj-tang/MAMBO_MCMC_run), a genome-scale metabolic model of Anaerobutyricum hallii DSM 3353. It holds 19 reactions and 23 genes.
The model file names no subsystems; reactions are grouped by the subsystem or pathway that their identifiers have in BiGG, VMH, KEGG or MetaCyc, so a group may be only a fragment of its pathway.

1. 3-deoxy-D-arabino-heptulosonate 7-phosphate synthetase (DDPA), EC 4.1.2.15
   D-Erythrose 4-phosphate + H2O + Phosphoenolpyruvate → 2-Dehydro-3-deoxy-D-arabino-heptonate 7-phosphate + phosphate  (cytosol)
   Genes: 0000000.0.peg.492

2. 3-dehydroquinate synthase (DHQS), EC 4.2.3.4
   2-Dehydro-3-deoxy-D-arabino-heptonate 7-phosphate → 3-Dehydroquinate + phosphate  (cytosol)
   Genes: 0000000.0.peg.1698

3. 3-dehydroquinate dehydratase, irreversible (DHQTi), EC 4.2.1.10
   3-Dehydroquinate → 3-Dehydroshikimate + H2O  (cytosol)
   Genes: 0000000.0.peg.1370

4. shikimate dehydrogenase (SHK3Dr), EC 1.1.1.25
   3-Dehydroshikimate + H+ + NADPH ⇌ NADP+ + Shikimate  (cytosol)
   Genes: 0000000.0.peg.1369 or 0000000.0.peg.2624 or 0000000.0.peg.591 or 0000000.0.peg.595

5. shikimate kinase (SHKK), EC 2.7.1.71
   ATP + Shikimate → ADP + H+ + Shikimate 5-phosphate  (cytosol)
   Genes: 411469.3.peg.1368 or 411469.3.peg.219

6. 3-phosphoshikimate 1-carboxyvinyltransferase (PSCVT), EC 2.5.1.19
   Phosphoenolpyruvate + Shikimate 5-phosphate ⇌ 5-O-(1-Carboxyvinyl)-3-phosphoshikimate + phosphate  (cytosol)
   Genes: 411469.3.peg.2726

7. chorismate synthase (CHORS), EC 4.2.3.5
   5-O-(1-Carboxyvinyl)-3-phosphoshikimate → chorismate + phosphate  (cytosol)
   Genes: 411469.3.peg.1476

8. anthranilate synthase (ANS), EC 4.1.3.27
   chorismate + L-glutamine → anthranilate + L-glutamate(1-) + H+ + pyruvate  (cytosol)
   Genes: 411469.3.peg.1748 and 411469.3.peg.1749

9. anthranilate phosphoribosyltransferase (ANPRT), EC 2.4.2.18
   anthranilate + 5-Phospho-alpha-D-ribose 1-diphosphate → Diphosphate + N-(5-Phospho-D-ribosyl)anthranilate  (cytosol)
   Genes: 411469.3.peg.1629

10. phenylalanine transaminase (PHETA1), EC 2.6.1.58
   2-Oxoglutarate + L-phenylalanine ⇌ L-glutamate(1-) + keto-phenylpyruvate  (cytosol)
   Genes: (0000000.0.peg.1031 and 0000000.0.peg.742) or 0000000.0.peg.1806

11. tyrosine transaminase (TYRTA), EC 2.6.1.5
   2-Oxoglutarate + L-tyrosine ⇌ 3-(4-hydroxyphenyl)pyruvate + L-glutamate(1-)  (cytosol)
   Genes: (0000000.0.peg.1031 and 0000000.0.peg.742) or 0000000.0.peg.1806

12. indolepyruvate ferredoxin oxidoreductase (hydroxyphenylpyvurate) (IOR3), EC 1.2.7.8
   3-(4-hydroxyphenyl)pyruvate + CoA + Oxidized ferredoxin + H+ ⇌ CO2 + Reduced ferredoxin + 4-Hydroxyphenylacetyl-CoA  (cytosol)

13. indolepyruvate ferredoxin oxidoreductase (phenylpyvurate) (IOR2), EC 1.2.7.8
   CoA + Oxidized ferredoxin + H+ + keto-phenylpyruvate ⇌ CO2 + Reduced ferredoxin + phenylacetyl-CoA(4-)  (cytosol)

14. chorismate mutase (CHORM), EC 5.4.99.5
   chorismate → Prephenate  (cytosol)
   Genes: 411469.3.peg.1333

15. prephenate dehydrogenase (PPND), EC 1.3.1.12
   NAD+ + Prephenate → 3-(4-hydroxyphenyl)pyruvate + CO2 + NADH  (cytosol)
   Genes: 411469.3.peg.2402

16. PrephenateNADP+ oxidoreductase(decarboxylating) (PPND2), EC 1.3.1.13
   NADP+ + Prephenate → 3-(4-hydroxyphenyl)pyruvate + CO2 + NADPH  (cytosol)
   Genes: 0000000.0.peg.2402

17. prephenate dehydratase (PPNDH), EC 4.2.1.51
   H+ + Prephenate → CO2 + H2O + keto-phenylpyruvate  (cytosol)
   Genes: 411469.3.peg.1333

18. indole-3-glycerol-phosphate synthase (IGPS), EC 4.1.1.48
   1-(2-Carboxyphenylamino)-1-deoxy-D-ribulose 5-phosphate + H+ → C-(3-Indolyl)-glycerol 3-phosphate + CO2 + H2O  (cytosol)
   Genes: 411469.3.peg.1750

19. tryptophan synthase (indoleglycerol phosphate) (TRPS1), EC 4.2.1.20
   C-(3-Indolyl)-glycerol 3-phosphate + L-serine → Glyceraldehyde 3-phosphate + H2O + L-tryptophan  (cytosol)
   Genes: 411469.3.peg.1752 and 411469.3.peg.1753

Genes: 411469.3.peg.1629, 411469.3.peg.1748, 411469.3.peg.1749, 411469.3.peg.1333, 411469.3.peg.1476, 0000000.0.peg.492, 0000000.0.peg.1698, 0000000.0.peg.1370, 411469.3.peg.1750, 0000000.0.peg.1031, 0000000.0.peg.742, 0000000.0.peg.1806, 411469.3.peg.2402, 0000000.0.peg.2402, 411469.3.peg.2726, 0000000.0.peg.1369, 0000000.0.peg.2624, 0000000.0.peg.591, 0000000.0.peg.595, 411469.3.peg.1368, 411469.3.peg.219, 411469.3.peg.1752, 411469.3.peg.1753